Purine synthesis in Escherichia coli DEC10E
Subsystem of AGORA2 Escherichia coli DEC10E, a genome-scale metabolic model of Escherichia coli DEC10E, version 2.01. It holds 13 reactions and 14 genes.

1. adenylsuccinate lyase (ADSL1r), EC 4.3.2.2
   N6-(1,2-Dicarboxyethyl)-AMP <=> AMP + Fumarate  (cytosol)
   Genes: (BE83_RS17320 or WP_000423729.1) or (WP_000423729.1 or BE83_RS17320)

2. adenylosuccinate lyase (ADSL2r), EC 4.3.2.2
   (S)-2-[5-Amino-1-(5-phospho-D-ribosyl)imidazole-4-carboxamido]succinate <=> 5-Amino-1-(5-Phospho-D-ribosyl)imidazole-4-carboxamide + Fumarate  (cytosol)
   Genes: (WP_000423729.1 or BE83_RS17320) or (BE83_RS17320 or WP_000423729.1)

3. Phosphoribosylaminoimidazolecarboxamide Formyltransferase (AICART), EC 2.1.2.3
   10-Formyltetrahydrofolate + 5-Amino-1-(5-Phospho-D-ribosyl)imidazole-4-carboxamide <=> 5-Formamido-1-(5-phospho-D-ribosyl)imidazole-4-carboxamide + 5,6,7,8-Tetrahydrofolate  (cytosol)
   Genes: 868184.3.4642_12.peg

4. IMP Cyclohydrolase (IMPC), EC 2.1.2.3, 3.5.4.10
   Water + IMP <=> 5-Formamido-1-(5-phospho-D-ribosyl)imidazole-4-carboxamide  (cytosol)
   Genes: 868184.3.4642_12.peg

5. Glutamine Phosphoribosyldiphosphate Amidotransferase (GLUPRT), EC 2.4.2.14
   L-glutamine + Water + 5-Phospho-alpha-D-ribose 1-diphosphate => L-glutamate + Diphosphate + 5-Phospho-beta-D-ribosylamine  (cytosol)
   Genes: 868184.3.2700.peg

6. phosphoribosylglycinamide synthetase (PRAGS), EC 6.3.4.13
   ATP + Glycine + 5-Phospho-beta-D-ribosylamine => ADP + N1-(5-Phospho-D-ribosyl)glycinamide + proton + hydrogenphosphate  (cytosol)
   Genes: 868184.3.4641.peg

7. phosphoribosylglycinamide formyltransferase, irreversible (GARFTi), EC 2.1.2.2
   10-Formyltetrahydrofolate + N1-(5-Phospho-D-ribosyl)glycinamide => N2-Formyl-N1-(5-phospho-D-ribosyl)glycinamide + proton + 5,6,7,8-Tetrahydrofolate  (cytosol)
   Genes: 868184.3.2121_4.peg or 868184.3.2901_3.peg

8. Phosphoribosylformylglycinamidine Synthase (PRFGS), EC 6.3.5.3
   ATP + N2-Formyl-N1-(5-phospho-D-ribosyl)glycinamide + L-glutamine + Water => ADP + 2-(Formamido)-N1-(5-phospho-D-ribosyl)acetamidine + L-glutamate + proton + hydrogenphosphate  (cytosol)
   Genes: 868184.3.2973_5_6.peg or 868184.3.2973_5_6.peg

9. phosphoribosylaminoimidazole synthase (PRAIS), EC 6.3.3.1
   ATP + 2-(Formamido)-N1-(5-phospho-D-ribosyl)acetamidine => ADP + 5-amino-1-(5-phospho-D-ribosyl)imidazole + 2 proton + hydrogenphosphate  (cytosol)
   Genes: 868184.3.2900_8.peg

10. Phosphoribosylaminoimidazole carboxylase (AIRC4), EC 4.1.1.21
   5-amino-1-(5-phospho-D-ribosyl)imidazole + ATP + Bicarbonate => 5-amino-1-(5-phospho-D-ribosyl)imidazole-4-carboxylate + ADP + proton + hydrogenphosphate  (cytosol)
   Genes: 868184.3.569_9.peg

11. phosphoribosylaminoimidazolesuccinocarboxamide synthase (PRASCSi), EC 6.3.2.6
   5-amino-1-(5-phospho-D-ribosyl)imidazole-4-carboxylate + L-aspartate + ATP => (S)-2-[5-Amino-1-(5-phospho-D-ribosyl)imidazole-4-carboxamido]succinate + ADP + proton + hydrogenphosphate  (cytosol)
   Genes: 868184.3.2873_10.peg

12. GAR transformylase-T (GART), EC 2.1.2.-
   ATP + Formate + N1-(5-Phospho-D-ribosyl)glycinamide => ADP + N2-Formyl-N1-(5-phospho-D-ribosyl)glycinamide + proton + hydrogenphosphate  (cytosol)
   Genes: BE83_RS13850 or WP_000173494.1

13. Insosine Kinase (INSK), EC 2.7.1.73
   ATP + Inosine => ADP + proton + IMP  (cytosol)
   Genes: BE83_RS20920

Genes: BE83_RS17320, WP_000423729.1, 868184.3.4642_12.peg, 868184.3.569_9.peg, 868184.3.2121_4.peg, 868184.3.2901_3.peg, BE83_RS13850, WP_000173494.1, 868184.3.2700.peg, BE83_RS20920, 868184.3.4641.peg, 868184.3.2900_8.peg, 868184.3.2873_10.peg, 868184.3.2973_5_6.peg